Pyrimidine catabolism in Streptococcus mutans U2A
Subsystem of AGORA2 Streptococcus mutans U2A, a genome-scale metabolic model of Streptococcus mutans U2A, version 2.01. It holds 15 reactions and 16 genes.

- dCMP + H2O + H+ -> dUMP + Ammonium in the cytosol. dCMP deaminase irreversible, encoded by SMU86_RS02915.
- dUMP + H2O -> Deoxyuridine + phosphate in the cytosol. 5-Nucleotidase (dUMP) (EC 3.1.3.5, 3.1.3.89), encoded by SMU86_RS01035.
- dCTP + 2 H2O -> dUMP + Ammonium + Diphosphate in the cytosol. dCTP aminohydrolase (dUMP-forming), encoded by SMU86_RS09740 or WP_002264513.1.
- (S)-dihydroorotate + NAD+ -> H+ + NADH + Orotate in the cytosol. NAD dependent dihydoorotic acid dehydrogenase, encoded by 857116.3.1954_11.peg or 857116.3.1955_10.peg.
- dUTP + H2O -> dUMP + H+ + Diphosphate in the cytosol. DUTP Diphosphatase (EC 3.6.1.-, 3.6.1.23, 3.6.1.9), encoded by (SMU86_RS08150 or WP_002270350.1) or (SMU86_RS03630 or WP_002262750.1).
- H2O + UMP -> phosphate + Uridine in the cytosol. 5-Nucleotidase (UMP) (EC 3.1.3.5), encoded by SMU86_RS01035.
- phosphate + Uridine <-> alpha-D-Ribose 1-phosphate + uracil in the cytosol. Pyrimidine-Nucleoside Phosphorylase (Uracil) (EC 2.4.2.2, 2.4.2.3), encoded by (SMU86_RS09750 or WP_002298918.1) or SMU86_RS05580.
- cytosine + alpha-D-Ribose 1-phosphate <-> Cytidine + phosphate in the cytosol. pyrimidine nucleoside phosphorylase cytosine (EC 2.4.2.2), encoded by WP_002298918.1 or SMU86_RS09750.
- Cytidine + H2O + H+ -> Ammonium + Uridine in the cytosol. Cytidine Deaminase (EC 3.5.4.5), encoded by (SMU86_RS09740 or WP_002264513.1) or SMU86_RS00370.
- dCMP + H2O -> Deoxycytidine + phosphate in the cytosol. 5-Nucleotidase (dCMP) (EC 3.1.3.5, 3.1.3.89), encoded by SMU86_RS01035.
- Deoxycytidine + H2O + H+ -> Deoxyuridine + Ammonium in the cytosol. Deoxycytidine Deaminase (EC 3.5.4.5), encoded by (SMU86_RS09740 or WP_002264513.1) or SMU86_RS00370.
- CMP + H2O -> Cytidine + phosphate in the cytosol. 5-Nucleotidase (CMP) (EC 3.1.3.5, 3.1.3.91), encoded by SMU86_RS01035.
- dTMP + H2O -> phosphate + Thymidine in the cytosol. 5-Nucleotidase (dTMP) (EC 3.1.3.35, 3.1.3.5, 3.1.3.89), encoded by SMU86_RS01035.
- 5,6-dihydrouracil + NAD+ -> H+ + NADH + uracil in the cytosol. 5, 6-Dihydrouracil:NAD+ Oxidoreductase (EC 1.3.1.1), encoded by WP_002299617.1 or SMU86_RS04080.
- H+ + NADH + Thymine -> 5,6-dihydrothymine + NAD+ in the cytosol. 5, 6-Dihydrothymine:NAD+ Oxidoreductase (EC 1.3.1.1), encoded by WP_002299617.1 or SMU86_RS04080.

Genes: SMU86_RS09740, WP_002264513.1, SMU86_RS00370, SMU86_RS02915, 857116.3.1954_11.peg, 857116.3.1955_10.peg, SMU86_RS08150, WP_002270350.1, SMU86_RS03630, WP_002262750.1, SMU86_RS01035, WP_002298918.1, SMU86_RS09750, SMU86_RS05580, WP_002299617.1, SMU86_RS04080